Phosphatidylethanolamine Biosynthesis PE(24:1(15Z)/22:0) (SMP0131764, PW133432)

Organism: Mus musculus
Category: Metabolite Pathway / Metabolic
Propagated by homology from PW016759

Description:
Phosphatidylethanolamines (PE) are a class of phospholipids that incorporate a phosphoric acid headgroup into a diacylglycerol backbone. They are the second most abundant phospholipid in eukaryotic cell membranes, and contrary to phosphatidylcholine, it is concentrated with phosphatidylserine in the cell membrane's inner leaflet. In Homo sapiens, there exist two phosphatidylethanolamine biosynthesis pathways. In the visualization, all enzymes that are dark green in colour are membrane-localized. The first pathway synthesizes phosphatidylethanolamine from ethanolamine via the Kennedy pathway. First, the cytosol-localized enzyme choline/ethanolamine kinase catalyzes the conversion of choline into phosphocholine. Second, choline-phosphate cytidylyltransferase, localized to the endoplasmic reticulum membrane, catalyzes the conversion of phosphocholine to CDP-choline. Last, choline/ethanolaminephosphotransferase catalyzes phosphatidylcholine biosynthesis from CDP-choline. It requires either magnesium or manganese ions as cofactors. Phosphatidylethanolamine is also synthesized from phosphatidylserine at the mitochondrial inner membrane by phosphatidylserine decarboxylase. Phosphatidylserine, itself, is synthesized using a base-exchange reaction with phosphatidylcholine. This reaction is catalyzed by phosphatidylserine synthase which is located in the endoplasmic reticulum membrane.

Proteins:
Ethanolamine-phosphate cytidylyltransferase (Pcyt2, Q922E4)

Metabolites:
Adenosine diphosphate; Adenosine triphosphate; Carbon dioxide; CDP-ethanolamine; Choline; Cytidine monophosphate; Cytidine triphosphate; DG(24:1(15Z)/22:0/0:0); Ethanolamine; Hydrogen Ion; L-Serine; O-Phosphoethanolamine; PC(24:1(15Z)/22:0); PE(24:1(15Z)/22:0); Phosphatidylcholine; PS(24:1(15Z)/22:0); Pyrophosphate

Reactions among these elements:
1. Ethanolamine + Adenosine triphosphate => O-Phosphoethanolamine + Adenosine diphosphate + Hydrogen Ion; catalyst: Choline/ethanolamine kinase (Chka)
2. Cytidine triphosphate + O-Phosphoethanolamine => Pyrophosphate + CDP-ethanolamine; catalyst: Ethanolamine-phosphate cytidylyltransferase (Pcyt2)
3. CDP-ethanolamine + DG(24:1(15Z)/22:0/0:0) => Cytidine monophosphate + PE(24:1(15Z)/22:0); catalyst: Choline/ethanolaminephosphotransferase
4. PC(24:1(15Z)/22:0) + L-Serine => Choline + PS(24:1(15Z)/22:0); catalyst: Phosphatidylserine synthase
5. PS(24:1(15Z)/22:0) => PE(24:1(15Z)/22:0) + Carbon dioxide; catalyst: Phosphatidylserine decarboxylase

References:
PMID 9714798, PMID 10706593, PMID 19468303, PMID 15489334, PMID 21183079, PMID 9516423, PMID 1614